One subsystem of Pseudomonas putida KT2440 (brsynth/rptools), a genome-scale metabolic model of Pseudomonas putida KT2440: 3 reactions.

1. R3333A5C0, EC 1.1.1.178, 1.1.1.35
   H(+) + NADH + 2-methyl-3-oxobutanoyl-CoA ⇌ (2S,3S)-3-hydroxy-2-methylbutanoyl-CoA + NAD(+)  (cytoplasm)

2. RC794E782, EC 4.2.1.17
   H2O + 2-methylbut-2-enoyl-CoA → (2S,3S)-3-hydroxy-2-methylbutanoyl-CoA  (cytoplasm)

3. RD9A71B34, EC 2.3.1.16, 2.3.1.9
   CoA + 2-methyl-3-oxobutanoyl-CoA → acetyl-CoA + propanoyl-CoA  (cytoplasm)

Subsystem: metacyc:2-methylbutanoate biosynthesis